beta-Alanine metabolism in Shewanella frigidimarina (strain NCIMB 400)
Subsystem of Path2Models BMID000000140549, a genome-scale metabolic model of Shewanella frigidimarina (strain NCIMB 400). It holds 11 reactions and 18 genes.
The model assigns no subsystems; reactions are grouped by the KEGG pathway of their KEGG reaction, so a group may be only a fragment of its pathway. Arrows are two-way because the pipeline did not curate directions.

reaction | equation | compartment | EC | gene rule | PMID
MNXR337_i: 4-aminobutanal:NAD+ 1-oxidoreductase | H2O + 4-ammoniobutanal + NAD(+) <-> 2 H(+) + NADH(2-) + 4-aminobutanoate | intracellular | 1.2.1.-, 1.2.1.19, 1.2.1.3 | SFRI_RS04540 [Sfri_0883] | -
MNXR3607_i: 3-Oxopropanoate:NAD+ oxidoreductase (decarboxylating, CoA-acetylating) | CoA + 3-oxopropanoate + NAD(+) <-> NADH(2-) + CO(2) + acetyl-CoA(4-) | intracellular | 1.2.1.-, 1.2.1.18, 1.2.1.27 | SFRI_RS06880 [Sfri_1339] or SFRI_RS15620 [Sfri_3023] or MetaCyc_GIXS_1391_MONOMER or MetaCyc_GIXS_3137_MONOMER | -
MNXR5704_i: 3-Oxopropanoate:NADP+ oxidoreductase (decarboxylating, CoA-acetylating) | CO(2) + acetyl-CoA(4-) + NADPH <-> CoA + 3-oxopropanoate + NADP(+) | intracellular | 1.2.1.-, 1.2.1.18 | SFRI_RS06880 [Sfri_1339] or SFRI_RS15620 [Sfri_3023] | -
MNXR738_i: L-Alanine:3-oxopropanoate aminotransferase | 3-oxopropanoate + L-alanine zwitterion <-> beta-alanine zwitterion + pyruvate | intracellular | 2.6.1.18 | aptA [Sfri_3022] or gabT [Sfri_3003] or MetaCyc_GIXS_3136_MONOMER | -
MNXR32735_i: beta-alanine:2-oxoglutarate aminotransferase | 3-oxopropanoate + L-glutamate <-> beta-alanine zwitterion + 2-oxoglutarate | intracellular | 2.6.1.19, 2.6.1.55 | gabT [Sfri_3003] or aptA [Sfri_3022] or MetaCyc_GIXS_3117_MONOMER | -
MNXR4088_i: (R)-Pantoate:beta-alanine ligase (AMP-forming) | H(+) + diphosphate(3-) + AMP + (R)-pantothenate <-> beta-alanine zwitterion + ATP + (R)-pantoate | intracellular | 6.3.2.1 | panC [Sfri_3281] or MetaCyc_GIXS_3395_MONOMER | -
MNXR855_i: L-aspartate 1-carboxy-lyase (beta-alanine-forming) | H(+) + L-aspartate(1-) <-> CO(2) + beta-alanine zwitterion | intracellular | 4.1.1.11, 4.1.1.15 | panP [Sfri_2643] | -
MNXR938_i: 3-aminopropanal:NAD+ oxidoreductase | H2O + 3-ammoniopropanal + NAD(+) <-> 2 H(+) + NADH(2-) + beta-alanine zwitterion | intracellular | 1.2.1.-, 1.2.1.19, 1.2.1.3, 1.2.1.5, 1.2.1.8 | SFRI_RS04540 [Sfri_0883] | -
MNXR4895_i: S-adenosylmethioninamine:spermidine 3-aminopropyltransferase | H(+) + 5'-S-methyl-5'-thioadenosine + spermine(4+) <-> spermidine(3+) + S-adenosylmethioninaminium | intracellular | 2.5.1.16, 2.5.1.22 | SFRI_RS16835 [Sfri_3264] | -
MNXR55842_i: Propanoyl-CoA:(acceptor) 2,3-oxidoreductase | H(+) + propionyl-CoA(4-) + FAD <-> H(+) + FADH2 + acryloyl-CoA(4-) | intracellular | 1.3.8.7, 1.3.99.3 | SFRI_RS10645 [Sfri_2069] | -
MNXR4458_i: 3-Hydroxypropionyl-CoA hydro-lyase | H2O + acryloyl-CoA(4-) <-> 3-hydroxypropanoyl-CoA(4-) | intracellular | 4.2.1.116, 4.2.1.17 | fadB [Sfri_0013] or SFRI_RS10515 [Sfri_2045] or SFRI_RS10520 [Sfri_2046] or fadJ [Sfri_2676] | -